# Cardiolipin Biosynthesis CL(i-16:0/a-17:0/i-21:0/25:0) (SMP0422962, PW436367)

Organism: Mus musculus
Category: Metabolite Pathway / Metabolic
Propagated by homology from PW375140

## Description
Cardiolipin (CL) is an important component of the inner mitochondrial membrane where it constitutes about 20% of the total lipid composition. It is essential for the optimal function of numerous enzymes that are involved in mitochondrial energy metabolism (Wikipedia). Cardiolipin biosynthesis occurs mainly in the mitochondria, but there also exists an alternative synthesis route for CDP-diacylglycerol that takes place in the endoplasmic reticulum. This second route may supplement this pathway. All membrane-localized enzymes are coloured dark green in the image. First, dihydroxyacetone phosphate (or glycerone phosphate) from glycolysis is used by the cytosolic enzyme glycerol-3-phosphate dehydrogenase [NAD(+)] to synthesize sn-glycerol 3-phosphate. Second, the mitochondrial outer membrane enzyme glycerol-3-phosphate acyltransferase esterifies an acyl-group to the sn-1 position of sn-glycerol 3-phosphate to form 1-acyl-sn-glycerol 3-phosphate (lysophosphatidic acid or LPA). Third, the enzyme 1-acyl-sn-glycerol-3-phosphate acyltransferase converts LPA into phosphatidic acid (PA or 1,2-diacyl-sn-glycerol 3-phosphate) by esterifying an acyl-group to the sn-2 position of the glycerol backbone. PA is then transferred to the inner mitochondrial membrane to continue cardiolipin synthesis. Fourth, magnesium-dependent phosphatidate cytidylyltransferase catalyzes the conversion of PA into CDP-diacylglycerol. Fifth, CDP-diacylglycerol--glycerol-3-phosphate 3-phosphatidyltransferase synthesizes phosphatidylglycerophosphate (PGP). Sixth, phosphatidylglycerophosphatase and protein-tyrosine phosphatase dephosphorylates PGP to form phosphatidylglycerol (PG). Last, cardiolipin synthase catalyzes the synthesis of cardiolipin by transferring a phosphatidyl group from a second CDP-diacylglycerol to PG. It requires a divalent metal cation cofactor.

## Proteins
Glycerol-3-phosphate dehydrogenase [NAD(+)], cytoplasmic (Gpd1, P13707); Glycerol-3-phosphate dehydrogenase [NAD(+)], cytoplasmic (Gpd1, Q5DTS5); 1-Acyl-sn-glycerol-3-phosphate acyltransferase epsilon (Agpat5, Q9D1E8); 1-acyl-sn-glycerol-3-phosphate acyltransferase epsilon (Agpat5, Q8CGN6); Phosphatidate cytidylyltransferase 2 (Cds2, Q99L43); Phosphatidate cytidylyltransferase 2 (Cds2, Q6NSU1); CDP-diacylglycerol--glycerol-3-phosphate 3-phosphatidyltransferase, mitochondrial (Pgs1, Q8BHF7); CDP-diacylglycerol--glycerol-3-phosphate 3-phosphatidyltransferase, mitochondrial (Pgs1, Q8R4R7); Phosphatidylglycerophosphatase and protein-tyrosine phosphatase 1 (Ptpmt1, Q66GT5); Phosphatidylglycerophosphatase and protein-tyrosine phosphatase 1 (Ptpmt1, Q9D622); Glycerol-3-phosphate acyltransferase; Cardiolipin synthase

## Genes in the diagram
Gpam, Crls1

## Metabolites
Anteisoheptadecanoyl-CoA; CDP-DG(i-16:0/a-17:0); Coenzyme A; Cytidine monophosphate; Cytidine triphosphate; Dihydroxyacetone phosphate; Glycerol 3-phosphate; Hydrogen Ion; Isohexadecanoyl-CoA; NAD; NADH; PG(16:0/16:0); Phosphate; Pyrophosphate; Water

## Reactions among these elements
1. Dihydroxyacetone phosphate + NADH => Glycerol 3-phosphate + NAD; catalyst: Glycerol-3-phosphate dehydrogenase [NAD(+)], cytoplasmic (Gpd1)

## References
PMID 3027100, PMID 3755721, PMID 3015943, PMID 1721057, PMID 16682971, PMID 16141072